Results_151012_ethanol_0.25_iMM904_NADcorrected_1127_FTHFLm_YPEtoh_g_m_n_c (tlawrence3/Tasmanian-Devil): Pantothenate and CoA biosynthesis
Organism: Saccharomyces cerevisiae S288C
6 reactions and 5 genes.
The model file names no subsystems; reactions are grouped by the subsystem or pathway that their identifiers have in BiGG, VMH, KEGG or MetaCyc, so a group may be only a fragment of its pathway.

- Coenzyme_A → Pantetheine 4 phosphate + Adenosine 3 5 bisphosphate in the mitochondrion. Acyl carrier protein synthase  mitochondrial (EC 3, 3.6.1.-), encoded by PPT2 [YPL148C].
- 2_Dehydropantoate → R Pantoate in the mitochondrion. 2 dehydropantoate 2 reductase  mitochondrial (EC 1.1.1.169), encoded by ILV5 [YLR355C].
- N1_Acetylspermine → N1_Acetylspermidine + 3_Aminopropanal in the cytosol. Poylamine oxidase (EC 1.5.3.16), encoded by FMS1 [YMR020W].
- N1_Acetylspermidine → 3_Aminopropanal + N_Acetylputrescine in the cytosol. Polyamine oxidase, encoded by FMS1 [YMR020W].
- 3_Aminopropanal → beta_Alanine in the cytosol. Aldehyde dehydrogenase  3 aminopropanal  NAD (EC 1.2.1, 1.2.1.19, 1.2.1.3), encoded by ALD2 [YMR170C] or ALD3 [YMR169C].
- Spermine → 3_Aminopropanal + Spermidine in the cytosol. Poylamine oxidase (EC 1.5.3.16, 1.5.3.17), encoded by FMS1 [YMR020W].